Butanoate metabolism - Staphylococcus aureus subsp. aureus COL (MRSA)
KEGG pathway sac00650
Organism: Staphylococcus aureus subsp. aureus COL (MRSA) (Prokaryotes > Bacteria > Bacilli > Staphylococcus)
The steps and any description are KEGG's general ones. This genome's genes are matched to them by orthology.
Class: Metabolism > Carbohydrate metabolism

## Reactions
- Acetyl-CoA <=> Acetoacetyl-CoA. 2 Acetyl-CoA <=> CoA + Acetoacetyl-CoA (R00238, EC 2.3.1.9). Catalysed by acetyl-CoA C-acetyltransferase: SACOL0426, atoB (SACOL0622).
- Acetoacetyl-CoA + Acetyl-CoA => (S)-3-Hydroxy-3-methylglutaryl-CoA. (S)-3-Hydroxy-3-methylglutaryl-CoA + CoA <=> Acetyl-CoA + H2O + Acetoacetyl-CoA (R01978, EC 2.3.3.10). Catalysed by hydroxymethylglutaryl-CoA synthase: SACOL2561.
- 4-Aminobutanoate <=> Succinate semialdehyde. 4-Aminobutanoate + 2-Oxoglutarate <=> Succinate semialdehyde + L-Glutamate (R01648, EC 2.6.1.19). Catalysed by 4-aminobutyrate aminotransferase: SACOL2620.
- Succinate <=> Fumarate. Quinone + Succinate <=> Hydroquinone + Fumarate (R02164, EC 1.3.5.1). Catalysed by succinate dehydrogenase flavoprotein subunit: sdhA (SACOL1159); succinate dehydrogenase iron-sulfur subunit: sdhB (SACOL1160); succinate dehydrogenase cytochrome b subunit: sdhC (SACOL1158).
- Pyruvate => Acetyl-CoA. Acetyl-CoA + Formate <=> CoA + Pyruvate (R00212, EC 2.3.1.54). Catalysed by formate C-acetyltransferase: pflB (SACOL0204).
- Pyruvate => (S)-2-Acetolactate. (S)-2-Acetolactate + CO2 <=> 2 Pyruvate (R00226, EC 2.2.1.6). Catalysed by acetolactate synthase I/II/III large subunit: ilvB (SACOL2043), budB (SACOL2199); acetolactate synthase I/III small subunit: SACOL2044.
- (S)-2-Acetolactate => (R)-Acetoin. (S)-2-Acetolactate <=> (R)-Acetoin + CO2 (R02948, EC 4.1.1.5). Catalysed by acetolactate decarboxylase: budA1 (SACOL2198), budA2 (SACOL2617).
- (R)-Acetoin <=> (R,R)-Butane-2,3-diol. (R,R)-Butane-2,3-diol + NAD+ <=> (R)-Acetoin + NADH + H+ (R02946, EC 1.1.1.4). Catalysed by meso-butanediol dehydrogenase / (S,S)-butanediol dehydrogenase / diacetyl reductase: SACOL0111.
- Diacetyl => (R)-Acetoin. (R)-Acetoin + NAD+ <=> Diacetyl + NADH + H+ (R02855, EC 1.1.1.303). Catalysed by meso-butanediol dehydrogenase / (S,S)-butanediol dehydrogenase / diacetyl reductase: SACOL0111.
- Diacetyl => (S)-Acetoin. Diacetyl + NADH + H+ <=> (S)-Acetoin + NAD+ (R09078, EC 1.1.1.304). Catalysed by meso-butanediol dehydrogenase / (S,S)-butanediol dehydrogenase / diacetyl reductase: SACOL0111.
- (S)-Acetoin <=> (S,S)-Butane-2,3-diol. (S,S)-Butane-2,3-diol + NAD+ <=> (S)-Acetoin + NADH + H+ (R03707, EC 1.1.1.76). Catalysed by meso-butanediol dehydrogenase / (S,S)-butanediol dehydrogenase / diacetyl reductase: SACOL0111.
- Pyruvate => Acetyl-CoA. 2 Reduced ferredoxin + Acetyl-CoA + CO2 + 2 H+ <=> 2 Oxidized ferredoxin + Pyruvate + CoA (R01196, EC 1.2.7.11). Catalysed by 2-oxoglutarate/2-oxoacid ferredoxin oxidoreductase subunit alpha: SACOL1308; 2-oxoglutarate/2-oxoacid ferredoxin oxidoreductase subunit beta: SACOL1309.
- Butanal => Butanoyl-CoA. Butanal + CoA + NAD+ <=> Butanoyl-CoA + NADH + H+ (R01172, EC 1.2.1.10). Catalysed by acetaldehyde dehydrogenase / alcohol dehydrogenase: SACOL0135.
- (S)-3-Hydroxybutanoyl-CoA <=> Acetoacetyl-CoA. (S)-3-Hydroxybutanoyl-CoA + NAD+ <=> Acetoacetyl-CoA + NADH + H+ (R01975, EC 1.1.1.35). Catalysed by 3-hydroxyacyl-CoA dehydrogenase: SACOL0212.
- meso-2,3-Butanediol <=> (R)-Acetoin. meso-2,3-Butanediol + NAD+ <=> (R)-Acetoin + NADH + H+ (R10505, EC 1.1.1.-). Catalysed by meso-butanediol dehydrogenase / (S,S)-butanediol dehydrogenase / diacetyl reductase: SACOL0111.

## Compounds on the reference map, across all species
Pyruvate; Acetyl-CoA; L-Glutamate; 2-Oxoglutarate; Succinate; Succinyl-CoA; Fumarate; Methanol; Butanoyl-CoA; Acetoacetate; Acetone; Succinate semialdehyde; Butanoic acid; Acetoacetyl-CoA; 4-Aminobutanoate; (S)-3-Hydroxy-3-methylglutaryl-CoA; (R)-Malate; Diacetyl; (R)-Acetoin; Crotonoyl-CoA; 4-Hydroxybutanoic acid; (R)-3-Hydroxybutanoate; (S)-3-Hydroxybutanoyl-CoA; Maleic acid; Butanal; (S)-Acetoin; Propan-2-ol; Vinylacetyl-CoA; Glutaconyl-1-CoA; Butanoylphosphate; 2-Hydroxyglutarate; (R,R)-Butane-2,3-diol; (S,S)-Butane-2,3-diol; 2-Hydroxyglutaryl-CoA; (R)-3-Hydroxybutanoyl-CoA; (R)-3-((R)-3-Hydroxybutanoyloxy)butanoate; (S)-2-Acetolactate; 1-Butanol; Poly-beta-hydroxybutyrate; 3-Butynoate; 3-Butyn-1-al; 3-Butyn-1-ol; 4-Hydroxybutyryl-CoA; Methyl acetate; meso-2,3-Butanediol; Propane; Butane

## Related pathways
- Glycolysis / Gluconeogenesis; Citrate cycle (TCA cycle); Alanine, aspartate and glutamate metabolism; Arginine and proline metabolism; Pyruvate metabolism; Vitamin B6 metabolism
